Inositol phosphate metabolism - Synechococcus sp. NIES-970
KEGG pathway synn00562
Organism: Synechococcus sp. NIES-970 (Prokaryotes > Bacteria > Cyanobacteriota > Picosynechococcus)
Derived from the reference map by orthology, which does not show that the pathway is active here.
Only part of this genome's gene assignments is listed here.
Class: Metabolism > Carbohydrate metabolism

Reactions
- 1D-myo-Inositol 3-phosphate => myo-Inositol. 1D-myo-Inositol 3-phosphate + H2O <=> myo-Inositol + Orthophosphate (R01187, EC 3.1.3.25). Catalysed by myo-inositol-1(or 4)-monophosphatase: NIES970_03330, NIES970_08150.
- Inositol 1-phosphate => myo-Inositol. Inositol 1-phosphate + H2O <=> myo-Inositol + Orthophosphate (R01185, EC 3.1.3.25). Catalysed by myo-inositol-1(or 4)-monophosphatase: NIES970_03330, NIES970_08150.
- Glycerone phosphate => D-Glyceraldehyde 3-phosphate. D-Glyceraldehyde 3-phosphate <=> Glycerone phosphate (R01015, EC 5.3.1.1). Catalysed by triosephosphate isomerase (TIM): tpiA (NIES970_06620).
- myo-Inositol 4-phosphate => myo-Inositol. myo-Inositol 4-phosphate + H2O <=> myo-Inositol + Orthophosphate (R01186, EC 3.1.3.25). Catalysed by myo-inositol-1(or 4)-monophosphatase: NIES970_03330, NIES970_08150.
